Reference model reut: Glutathione Metabolism
Organism: Cupriavidus necator H16
5 reactions and 7 genes.

reaction | equation | compartment | EC | gene rule | PMID
GTSPMDS: glutathionylspermidine synthetase | Reduced glutathione + Spermidine + ATP → Phosphate + ADP + Glutathionylspermidine + H+ | cytosol | 6.3.1.8 | H16_A0042 | -
GTTPX: glutathione peroxidase | 2 Reduced glutathione + H2O2 ⇌ 2 H2O + Oxidized glutathione | cytosol | 1.11.1.9 | H16_A0065 | -
MAAMPT: membrane alanyl aminopeptidase | L-Prolinylglycine + H2O → L-Proline + Glycine | cytosol | 3.4.11.2 | H16_A1000 | -
GTHHR: glutathione hydralase | Reduced glutathione + H2O → L-Glutamate + Cys-Gly | cytosol | 2.3.2.2 | (H16_A2780) or (H16_B0984) or (H16_A1098) or (H16_A0784) | -
ALAAPT: alanyl aminopeptidase | H2O + Cys-Gly → L-Cysteine + Glycine | cytosol | 3.4.11.2 | H16_A1000 | -